Path2Models BMID000000141070: Reactions with no subsystem (part 1 of 4)
Organism: Sebaldella termitidis (strain ATCC 33386 / NCTC 11300)
541 reactions and 444 genes.

reaction | equation | compartment | EC | gene rule | PMID
MNXR17318_i: R07464 | 4-methyl-5-(2-phosphonatooxyethyl)thiazole(2-) ⇌ C15815 + 1-deoxy-D-xylulose 5-phosphate(2-) + L-tyrosine zwitterion | intracellular | - | Sterm_1607 | -
RXN-14007 | 1-methylthio-xylulose 5-phosphate: C6H11O7PS + 2 H(+) ⇌ 1-deoxy-D-xylulose 5-phosphate(2-) + methanethiol | intracellular | - | - | -
MNXR585_i: O-acetyl-L-homoserine:methanethiol 3-amino-3-carboxypropyltransferase | H(+) + acetate + L-methionine zwitterion ⇌ methanethiol + O-acetyl-L-homoserine zwitterion | intracellular | 2.5.1.49, 4.2.99.10 | MetaCyc_GHLD_2179_MONOMER | -
MNXR24802_i | 2-iminoacetate + 1-deoxy-D-xylulose 5-phosphate(2-) + a thiocarboxy-adenylated-[ThiS-Protein] ⇌ a ThiS sulfur-carrier protein + 2 H2O + (R,Z)- 2-(2-carboxy-4-methylthiazol-5(2H)-ylidene)ethyl phosphate | intracellular | 2.8.1.10 | - | -
MNXR24017_i | diphosphate(3-) + a carboxy-adenylated-[ThiS sulfur-carrier protein] ⇌ a ThiS sulfur-carrier protein + ATP | intracellular | 2.7.7.73 | - | -
MNXR62641_i | 2 H(+) + 2-Methyl-4-amino-5-hydroxymethylpyrimidine diphosphate + (R,Z)- 2-(2-carboxy-4-methylthiazol-5(2H)-ylidene)ethyl phosphate ⇌ diphosphate(3-) + CO(2) + thiamine(1+) monophosphate(2-) | intracellular | 2.5.1.3 | MetaCyc_GHLD_1165_MONOMER | -
MNXR4132_i: pyruvate:NAD+ 2-oxidoreductase (CoA-acetylating) | CoA + pyruvate + NAD(+) ⇌ NADH(2-) + CO(2) + acetyl-CoA(4-) | intracellular | 1.2.1.-, 1.2.1.51, 1.2.4.1, 1.8.1.4, 2.3.1.12 | Sterm_0026 or Sterm_0027 or Sterm_0028 or Sterm_0029 or Sterm_1074 or Sterm_1937 or Sterm_2718 or Sterm_3770 or Sterm_3771 or Sterm_3772 or MetaCyc_GHLD_26_MONOMER | -
MNXR48676_i: Acetyl-CoA:carbon-dioxide ligase (ADP-forming) | acetyl-CoA(4-) + Carboxybiotin-carboxyl-carrier protein ⇌ malonyl-CoA(5-) + Holo-[carboxylase] | intracellular | 6.4.1.2 | Sterm_1179 or Sterm_1713 or Sterm_1714 or Sterm_1749 | -
MNXR48675_i: biotin-carboxyl-carrier-protein:carbon-dioxide ligase (ADP-forming) | ATP + bicarbonate + Holo-[carboxylase] ⇌ Carboxybiotin-carboxyl-carrier protein + ADP + phosphate | intracellular | 6.3.4.14 | Sterm_1749 or Sterm_1179 or Sterm_1713 or Sterm_1714 | -
R10219_i: Tetrahydrosarcinapterin + Acetyl-CoA <=> 5-Methyl-H4SPT + CoA + CO | 5,6,7,8-tetrahydrosarcinapterin + acetyl-CoA(4-) ⇌ 5-methyltetrahydrosarcinapterin(4-) + CoA + carbon monoxide(1+) | intracellular | 2.3.1.- | Sterm_2679 | -
MNXR19386_i | CoA + CO(2) + an acetoacetyl-[acp] ⇌ acetyl-CoA(4-) + a malonyl-[acp] | intracellular | 2.3.1.180 | MetaCyc_GHLD_305_MONOMER or MetaCyc_GHLD_2472_MONOMER | -
MNXR62017_i | H(+) + holo-[acyl-carrier protein] + malonyl-CoA ⇌ CoA + a malonyl-[acp] | intracellular | 2.3.1.39 | MetaCyc_GHLD_2475_MONOMER | -
MNXR37931_i | a cis-Δ3-decenoyl-[acp] + a malonyl-[acp] ⇌ a 3-oxo-cis-Δ5-dodecenoyl-[acp] + CO(2) + holo-[acyl-carrier protein] | intracellular | - | MetaCyc_GHLD_305_MONOMER or MetaCyc_GHLD_2472_MONOMER | -
MNXR24130_i | H(+) + a 3-oxo-cis-Δ5-dodecenoyl-[acp] + NADPH ⇌ a 3R-hydroxy cis Δ5-dodecenoyl-[acp] + NADP(+) | intracellular | 1.1.1.100 | - | -
MNXR24131_i | a trans-Δ3-cis-Δ5-dodecenoyl-[acp] + H2O ⇌ a 3R-hydroxy cis Δ5-dodecenoyl-[acp] | intracellular | 4.2.1.59 | - | -
MNXR14671_i: trans-1,2-dihydrobenzene-1,2-diol:NADP+ oxidoreductase | (1R,2R)-cyclohexa-3,5-diene-1,2-diol + NADP(+) ⇌ H(+) + catechol + NADPH | intracellular | 1.3.1.20 | MetaCyc_GHLD_2085_MONOMER | -
MNXR3146_i | H(+) + (S)-2-hydroxy-2-ethyl-3-oxobutanoate + NADPH ⇌ (2R,3R)-2,3-dihydroxy-3-methylpentanoate + NADP(+) | intracellular | 1.1.1.86 | MetaCyc_GHLD_116_MONOMER | -
MNXR2525_i | H(+) + beta-D-galactose + NADPH ⇌ galactitol + NADP(+) | intracellular | 1.1.1.21 | MetaCyc_GHLD_3854_MONOMER | -
MNXR59407_i: Alditol:NADP+ 1-oxidoreductase | H(+) + NADPH + an aldose ⇌ NADP(+) + polyol | intracellular | 1.1.1.21 | MetaCyc_GHLD_3854_MONOMER | -
MNXR1609_i: 2-dehydro-D-gluconate:NADP+ 2-oxidoreductase | H(+) + NADPH + 2,5-didehydro-D-gluconate ⇌ NADP(+) + 2-dehydro-D-gluconate | intracellular | 1.1.1.274 | MetaCyc_GHLD_607_MONOMER or MetaCyc_GHLD_3472_MONOMER or MetaCyc_GHLD_3529_MONOMER | -
MNXR24381_i | a (1'-hydroxy-3',5'-dioxo-2'-(3''-oxobutanoyl)cyclohexyl)-3,5-dioxohexanethioate-[PKS-acp] + NADPH ⇌ a (1',5'-dihydroxy-3'-oxo-2'-(3''-oxobutanoyl)cyclohexyl)-3,5-dioxohexanethioate-[PKS-acp] + NADP(+) | intracellular | 1.3.1.- | MetaCyc_GHLD_498_MONOMER or MetaCyc_GHLD_579_MONOMER or MetaCyc_GHLD_783_MONOMER or MetaCyc_GHLD_1209_MONOMER or MetaCyc_GHLD_1340_MONOMER or MetaCyc_GHLD_2380_MONOMER or MetaCyc_GHLD_3245_MONOMER or MetaCyc_GHLD_3264_MONOMER or MetaCyc_GHLD_3266_MONOMER or MetaCyc_GHLD_3757_MONOMER | -
MNXR1262_i | H(+) + cobalt-precorrin-6A + NADPH ⇌ cobalt-precorrin-6B + NADP(+) | intracellular | - | MetaCyc_GHLD_1037_MONOMER | -
MNXR17541_i | H(+) + S-adenosyl-L-homocysteine + cobalt-precorrin-7 ⇌ S-adenosyl-L-methionine + cobalt-precorrin-6B | intracellular | 2.1.1.- | MetaCyc_GHLD_1019_MONOMER | -
MNXR24116_i | H(+) + S-adenosyl-L-homocysteine + a [protein]-N5-methyl-L-glutamine ⇌ S-adenosyl-L-methionine + a [protein]-L-glutamine | intracellular | - | MetaCyc_GHLD_2459_MONOMER | -
MNXR24120_i | 2 H(+) + an epoxyqueuosine34 in tRNA + adenine + L-methionine zwitterion ⇌ a 7-aminomethyl-7-deazaguanosine34 in tRNA + S-adenosyl-L-methionine | intracellular | 2.4.99.17 | MetaCyc_GHLD_2456_MONOMER | -
MNXR63854_i | 7-ammoniomethyl-7-deazaguanine + a guanine34 in tRNA ⇌ a 7-aminomethyl-7-deazaguanosine34 in tRNA + guanine | intracellular | 2.4.2.29 | MetaCyc_GHLD_1197_MONOMER | -
MNXR24172_i | H2O + guanosine ⇌ aldehydo-D-ribose + guanine | intracellular | 3.2.2.1 | MetaCyc_GHLD_3658_MONOMER | -
MNXR20082_i | H2O + adenosine ⇌ adenine + aldehydo-D-ribose | intracellular | 3.2.2.7 | MetaCyc_GHLD_3658_MONOMER | -
MNXR6175_i | H2O + uridine ⇌ uracil + aldehydo-D-ribose | intracellular | 3.2.2.3 | MetaCyc_GHLD_3658_MONOMER | -
MNXR24255_i | beta-D-ribose ⇌ aldehydo-D-ribose | intracellular | - | - | -
MNXR62121_i | H(+) + H2O + pyrimidine nucleoside ⇌ aldehydo-D-ribose + pyrimidine nucleobase | intracellular | 3.2.2.8 | MetaCyc_GHLD_3658_MONOMER or MetaCyc_GHLD_3770_MONOMER | -
MNXR5507_i | H2O + cytidine ⇌ aldehydo-D-ribose + cytosine | intracellular | 3.2.2.- | - | -
MNXR62118_i | H(+) + ADP + D-ribose 5-phosphate ⇌ aldehydo-D-ribose + ATP | intracellular | 2.7.1.15 | MetaCyc_GHLD_3663_MONOMER | -
MNXR20774_i | D-ribulose ⇌ aldehydo-D-ribose | intracellular | 5.3.1.20 | MetaCyc_GHLD_2102_MONOMER or MetaCyc_GHLD_3486_MONOMER | -
MNXR62083_i | H(+) + pyrimidine nucleoside + phosphate ⇌ alpha-D-ribose 1-phosphate(2-) + pyrimidine nucleobase | intracellular | 2.4.2.2 | MetaCyc_GHLD_1799_MONOMER | -
MNXR37237_i | purine ribonucleoside + phosphate ⇌ alpha-D-ribose 1-phosphate(2-) + purine nucleobase | intracellular | 2.4.2.1 | MetaCyc_GHLD_1803_MONOMER | -
MNXR37677_i | purine ribonucleoside + arsenate(2-) ⇌ ribose-1-arsenate + purine nucleobase | intracellular | 2.4.2.1 | MetaCyc_GHLD_1803_MONOMER | -
RXN-14029 | a purine 2'-deoxyribonucleoside: + phosphate ⇌ purine nucleobase + 2-deoxy-alpha-D-ribose 1-phosphate(2-) | intracellular | - | MetaCyc_GHLD_1803_MONOMER | -
MNXR24137_i | uracil + an AP(apurinic or apyrimidinic) site created by glycosylic bond cleavage ⇌ a DNA with uracil | intracellular | 3.2.2.27 | MetaCyc_GHLD_3778_MONOMER | -
MNXR21687_i | 5'-deoxy-5'-fluoroadenosine + phosphate ⇌ 5-fluoro-5-deoxy-D-ribose-1-phosphate + adenine | intracellular | 2.4.2.1 | MetaCyc_GHLD_1803_MONOMER | -
MNXR21688_i | 5-fluoro-5-deoxy-D-ribose-1-phosphate ⇌ 5-fluoro-5-deoxy-d-ribulose-1-phosphate | intracellular | 5.3.1.- | - | -
MNXR21689_i | fluoroacetaldehyde + glycerone phosphate ⇌ 5-fluoro-5-deoxy-d-ribulose-1-phosphate | intracellular | - | - | -
MNXR21667_i | 5'-chloro-5'-deoxyadenosine + phosphate ⇌ 5-chloro-5-deoxyribose 1-phosphate + adenine | intracellular | 2.4.2.1 | MetaCyc_GHLD_1803_MONOMER | -
MNXR62085_i | H(+) + queuine + a guanine34 in tRNA ⇌ guanine + queuosine at position 34 of a tRNA | intracellular | 2.4.2.29 | MetaCyc_GHLD_1197_MONOMER | -
MNXR49556_i | an epoxyqueuosine34 in tRNA ⇌ queuosine at position 34 of a tRNA | intracellular | - | - | -
MNXR37817_i | S-adenosyl-L-homocysteine + cobalt-precorrin-5A ⇌ S-adenosyl-L-methionine + cobalt-precorrin-4 | intracellular | 2.1.1.133 | MetaCyc_GHLD_1022_MONOMER | -
MNXR37816_i | H(+) + S-adenosyl-L-methionine + cobalt-precorrin-3 ⇌ S-adenosyl-L-homocysteine + cobalt-precorrin-4 | intracellular | 2.1.1.131 | MetaCyc_GHLD_1024_MONOMER | -
MNXR1632_i | H(+) + S-adenosyl-L-homocysteine + ubiquinol-8 ⇌ S-adenosyl-L-methionine + 3-demethylubiquinol-8 | intracellular | 2.1.1.64 | MetaCyc_GHLD_1140_MONOMER or MetaCyc_GHLD_2392_MONOMER | -
MNXR62055_i | H2O + 3-demethylubiquinol-8 + an oxidized electron acceptor ⇌ 5-methoxy-2-methyl-3-octaprenylhydroquinone + AH2 + dioxygen | intracellular | 1.14.-.- | - | -
MNXR36762_i | H(+) + 5-methoxy-2-methyl-3-octaprenylhydroquinone + S-adenosyl-L-homocysteine ⇌ S-adenosyl-L-methionine + 6-methoxy-2-octaprenylhydroquinone | intracellular | 2.1.1.201 | - | -
MNXR36761_i | H2O + NADP(+) + 6-methoxy-2-octaprenylhydroquinone ⇌ H(+) + 2-methoxy-6-(all-trans-octaprenyl)phenol + dioxygen + NADPH | intracellular | 1.14.13.- | - | -
MNXR19333_i | nitroethane + dioxygen ⇌ nitrite + acetaldehyde + MNXM9214_i | intracellular | 1.13.12.16 | MetaCyc_GHLD_763_MONOMER | -
MNXR8202_i: fluoroacetaldehyde:L-threonine aldehydetransferase | 4-fluoro-L-threonine zwitterion + acetaldehyde ⇌ L-threonine zwitterion + fluoroacetaldehyde | intracellular | 2.2.1.8 | - | -
MNXR8037_i: fluoroacetaldehyde:NAD+ oxidoreductase | H2O + fluoroacetaldehyde + NAD(+) ⇌ 2 H(+) + NADH(2-) + fluoroacetate | intracellular | 1.2.1.69 | - | -
MNXR595_i: 2-Oxoglutarate dehydrogenase complex | CoA + 2-oxoglutarate + NAD(+) ⇌ NADH(2-) + CO(2) + succinyl-CoA(5-) | intracellular | 1.2.1.52, 1.2.4.2, 1.8.1.4, 2.3.1.61 | Sterm_0026 or Sterm_3638 or Sterm_3639 | -
MNXR48458_i: 2-oxoglutarate:[dihydrolipoyllysine-residue succinyltransferase]-lipoyllysine 2-oxidoreductase (decarboxylating, acceptor-succinylating) | 2 H(+) + 2-oxoglutarate + Enzyme N6-(lipoyl)lysine ⇌ CO(2) + [Dihydrolipoyllysine-residue succinyltransferase] S-succinyldihydrolipoyllysine | intracellular | 1.2.4.2 | Sterm_0026 or Sterm_3638 or Sterm_3639 | -
MNXR55423_i: R09094 | H(+) + formate ⇌ CO(2) + H2 | intracellular | - | Sterm_4113 | -
MNXR5662_i: RXN-13158.c | NAD(+) + (2R,3S)-3-isopropylmalate(2-) ⇌ NADH(2-) + CO(2) + 4-methyl-2-oxopentanoate | intracellular | 1.1.1.85 | Sterm_0114 or MetaCyc_GHLD_114_MONOMER | -
MNXR731_i: R03758 | 2 H(+) + L-2-amino-3-oxobutanoate ⇌ ammonioacetone + CO(2) | intracellular | 1.1.1.103 | - | -
MNXR16285_i: N-carbamoyl-L-amino acid amidohydrolase | CO(2) + NH4(+) + an L-amino acid ⇌ N-carbamoyl-L-amino acid + H2O | intracellular | 3.5.1.87 | MetaCyc_GHLD_2178_MONOMER | -
MNXR3068_i | D-threo-isocitrate(3-) + NAD(+) ⇌ NADH(2-) + CO(2) + 2-oxoglutarate | intracellular | 1.1.1.286, 1.1.1.41 | MetaCyc_GHLD_2164_MONOMER | -
MNXR61343_i: L-glutamate:ferredoxin oxidoreductase (deaminating) | 3 H(+) + NH4(+) + 2 reduced ferredoxin + 2-oxoglutarate ⇌ 2 oxidized ferredoxin + H2O + L-glutamate | intracellular | 1.4.7.1 | MetaCyc_GHLD_800_MONOMER or MetaCyc_GHLD_2349_MONOMER or MetaCyc_GHLD_2350_MONOMER | -
MNXR57133_i: aldehyde:ferredoxin oxidoreductase | 3 H(+) + 2 reduced ferredoxin + fatty acid anion ⇌ 2 oxidized ferredoxin + H2O + aldehyde | intracellular | 1.2.7.5 | MetaCyc_GHLD_1121_MONOMER or MetaCyc_GHLD_1687_MONOMER | -
MNXR7114_i: aldehyde:NADP+ oxidoreductase | H2O + aldehyde + NADP(+) ⇌ 2 H(+) + NADPH + fatty acid anion | intracellular | 1.2.1.4, 1.2.1.5 | MetaCyc_GHLD_1046_MONOMER or MetaCyc_GHLD_1107_MONOMER | -
MNXR59173_i: Carboxylic-ester hydrolase | H(+) + fatty acid anion + a primary alcohol ⇌ carboxylic ester + H2O | intracellular | 3.1.1.1 | MetaCyc_GHLD_359_MONOMER | -
MNXR61872_i | H2O + an N-acylated aliphatic-L-amino acid ⇌ fatty acid anion + an aliphatic L-amino acid | intracellular | 3.5.1.14 | MetaCyc_GHLD_2047_MONOMER or MetaCyc_GHLD_17_MONOMER or MetaCyc_GHLD_1699_MONOMER or MetaCyc_GHLD_2774_MONOMER or MetaCyc_GHLD_3655_MONOMER | -
MNXR35946_i: Monocarboxylic acid amide amidohydrolase | H2O + monocarboxylic acid amide ⇌ H(+) + NH4(+) + fatty acid anion | intracellular | 3.5.1.4 | MetaCyc_GHLD_1180_MONOMER | -
MNXR14767_i: Cystathionine L-homocysteine-lyase (deaminating) | H2O + cystathionine ⇌ homocysteine zwitterion + NH4(+) + pyruvate | intracellular | 4.4.1.8 | Sterm_2969 | -
MNXR2930_i | H(+) + 2 L-methionine zwitterion ⇌ S-methyl-L-methionine zwitterion + homocysteine zwitterion | intracellular | 2.1.1.10 | MetaCyc_GHLD_3107_MONOMER | -
MNXR37222_i | 4 H(+) + H2O + 4 porphobilinogen(1-) ⇌ 4 H(+) + 4 NH4(+) + hydroxymethylbilane | intracellular | 2.5.1.61 | MetaCyc_GHLD_1031_MONOMER | -
MNXR55115_i | H(+) + H(+) + 3-ureido-isobutyrate + H2O ⇌ CO(2) + NH4(+) + (R)-3-aminoisobutyric acid zwitterion | intracellular | 3.5.1.6 | - | -
MNXR57340_i: formate:acceptor oxidoreductase | H(+) + formate + an oxidized electron acceptor ⇌ CO(2) + AH2 | intracellular | 1.1.99.33 | MetaCyc_GHLD_4164_MONOMER | -
MNXR62255_i | 2 H(+) + ascorbate + an oxidized electron acceptor ⇌ AH2 + Ascorbate radical | intracellular | - | - | -
MNXR63289_i | H(+) + 2-acetyllactate + an oxidized electron acceptor ⇌ CO(2) + butane-2,3-dione + AH2 | intracellular | - | - | -
MNXR56309_i: NADH:acceptor oxidoreductase | H(+) + NADH(2-) + an oxidized electron acceptor ⇌ AH2 + NAD(+) | intracellular | 1.6.99.3, 1.6.99.5 | MetaCyc_GHLD_631_MONOMER or MetaCyc_GHLD_3632_MONOMER or MetaCyc_GHLD_1110_MONOMER | -
MNXR57578_i | 2 H(+) + 2-iminoacetate + 5'-deoxyadenosine + L-methionine zwitterion + 4-methylphenol + an oxidized electron acceptor ⇌ S-adenosyl-L-methionine + AH2 + L-tyrosine zwitterion | intracellular | 4.1.99.19 | MetaCyc_GHLD_1617_MONOMER | -
MNXR56260_i: NADPH:acceptor oxidoreductase | H(+) + NADPH + an oxidized electron acceptor ⇌ AH2 + NADP(+) | intracellular | 1.6.99.1, 1.6.99.6 | MetaCyc_GHLD_788_MONOMER or MetaCyc_GHLD_2641_MONOMER or MetaCyc_GHLD_2794_MONOMER or MetaCyc_GHLD_3616_MONOMER | -
MNXR56597_i: (R)-2-hydroxy-acid:acceptor 2-oxidoreductase | pyruvate + AH2 ⇌ (R)-lactate + an oxidized electron acceptor | intracellular | 1.1.99.6 | MetaCyc_GHLD_954_MONOMER or MetaCyc_GHLD_3047_MONOMER or MetaCyc_GHLD_3388_MONOMER or MetaCyc_GHLD_3583_MONOMER | -
MNXR56711_i: AMP,sulfite:acceptor oxidoreductase (adenosine-5'-phosphosulfate-forming) | 2 H(+) + AMP + HSO(3)(-) + an oxidized electron acceptor ⇌ AH2 + adenosine 5'-phosphosulfate | intracellular | 1.8.99.2 | MetaCyc_GHLD_3553_MONOMER | -
MNXR62000_i | pyruvate + AH2 ⇌ (S)-lactate + an oxidized electron acceptor | intracellular | - | MetaCyc_GHLD_2687_MONOMER | -
MNXR61999_i | (S)-lactate + 2 ferricytochrome c ⇌ 2 a reduced c-type cytochrome + pyruvate | intracellular | 1.1.2.3 | MetaCyc_GHLD_2687_MONOMER | -
MNXR56370_i: 2-Acetolactate pyruvate-lyase (carboxylating) | pyruvate + 2-Hydroxyethyl-ThPP ⇌ H(+) + 2-acetyllactate + Thiamine diphosphate | intracellular | 2.2.1.6 | Sterm_0105 or Sterm_0106 or Sterm_0498 | -
MNXR57101_i | H(+) + AMP + Thiamine diphosphate ⇌ ATP + thiamine(1+) | intracellular | 2.7.6.2 | MetaCyc_GHLD_4175_MONOMER | -
MNXR5047_i | H2O + thiamine(1+) monophosphate(2-) ⇌ thiamine(1+) + phosphate | intracellular | 3.1.3.2 | MetaCyc_GHLD_187_MONOMER or MetaCyc_GHLD_1377_MONOMER or MetaCyc_GHLD_3208_MONOMER | -
MNXR62612_i | Thiamine diphosphate + a [pyruvate dehydrogenase E2 protein] N6-S-acetyldihydrolipoyl-L-lysine ⇌ a [pyruvate dehydrogenase E2 protein] N6-lipoyl-L-lysine + 2-Hydroxyethyl-ThPP | intracellular | - | MetaCyc_GHLD_29_MONOMER or MetaCyc_GHLD_3817_MONOMER | -
MNXR24112_i | H(+) + pyruvate + a [pyruvate dehydrogenase E2 protein] N6-lipoyl-L-lysine ⇌ CO(2) + a [pyruvate dehydrogenase E2 protein] N6-S-acetyldihydrolipoyl-L-lysine | intracellular | 1.2.4.1 | MetaCyc_GHLD_29_MONOMER or MetaCyc_GHLD_3817_MONOMER | -
MNXR24111_i | CoA + a [pyruvate dehydrogenase E2 protein] N6-S-acetyldihydrolipoyl-L-lysine ⇌ a [pyruvate dehydrogenase E2 protein] N6-dihydrolipoyl-L-lysine + acetyl-CoA(4-) | intracellular | 2.3.1.12 | - | -
MNXR24110_i | H(+) + NADH(2-) + a [pyruvate dehydrogenase E2 protein] N6-lipoyl-L-lysine ⇌ a [pyruvate dehydrogenase E2 protein] N6-dihydrolipoyl-L-lysine + NAD(+) | intracellular | 1.8.1.4 | - | -
MNXR2968_i: L-Histidinol:NAD+ oxidoreductase | 3 H(+) + 2 NADH(2-) + L-histidine zwitterion ⇌ L-histidinol(1+) + H2O + 2 NAD(+) | intracellular | 1.1.1.23 | Sterm_2175 or MetaCyc_GHLD_2185_MONOMER | -
MNXR1516_i: R04049 | H(+) + NADH(2-) + 3-dehydro-2-deoxy-D-gluconate ⇌ 2-deoxy-D-gluconate + NAD(+) | intracellular | 1.1.1.125 | MetaCyc_GHLD_676_MONOMER | -
MNXR61938_i | DNA + NAD(+) + (deoxynucleotides)(m) ⇌ AMP + beta-nicotinamide D-ribonucleotide + (deoxynucleotides)(m) | intracellular | 6.5.1.2 | MetaCyc_GHLD_599_MONOMER | -
MNXR583_i | H(+) + NADH(2-) + 2-oxoglutarate ⇌ (R)-2-hydroxyglutarate + NAD(+) | intracellular | 1.1.1.- | - | -
MNXR58194_i | 3 H(+) + acetate + 2-Hydroxyglutaryl-CoA ⇌ 4 H(+) + acetyl-CoA(4-) + (R)-2-hydroxyglutarate | intracellular | 2.8.3.12 | - | -
MNXR37180_i | CoA + 1-O-acetylmaltose ⇌ acetyl-CoA(4-) + beta-maltose | intracellular | 2.3.1.79 | MetaCyc_GHLD_1969_MONOMER | -
MNXR61672_i | starch + H2O ⇌ glucose + beta-maltose | intracellular | 3.2.1.1 | MetaCyc_GHLD_1388_MONOMER or MetaCyc_GHLD_1533_MONOMER or MetaCyc_GHLD_2825_MONOMER or MetaCyc_GHLD_3076_MONOMER or MetaCyc_GHLD_3278_MONOMER or MetaCyc_GHLD_3845_MONOMER or MetaCyc_GHLD_4183_MONOMER | -
MNXR62565_i | starch + H2O ⇌ D-glucopyranose + linear maltodextrin + beta-maltose | intracellular | 3.2.1.- | MetaCyc_GHLD_1388_MONOMER or MetaCyc_GHLD_1533_MONOMER or MetaCyc_GHLD_2825_MONOMER or MetaCyc_GHLD_3076_MONOMER or MetaCyc_GHLD_3278_MONOMER or MetaCyc_GHLD_3845_MONOMER or MetaCyc_GHLD_4183_MONOMER | -
MNXR61690_i | alpha,alpha-trehalose + linear maltodextrin ⇌ a maltooligosyl-trehalose | intracellular | 3.2.1.141 | MetaCyc_GHLD_1388_MONOMER or MetaCyc_GHLD_1533_MONOMER or MetaCyc_GHLD_2825_MONOMER or MetaCyc_GHLD_3076_MONOMER or MetaCyc_GHLD_3278_MONOMER or MetaCyc_GHLD_3845_MONOMER or MetaCyc_GHLD_4183_MONOMER | -
MNXR61837_i | linear maltodextrin ⇌ a maltooligosyl-trehalose | intracellular | 5.4.99.15 | - | -
MNXR59286_i: 1,4-alpha-D-Glucan:orthophosphate alpha-D-glucosyltransferase | linear maltodextrin + phosphate ⇌ linear maltodextrin + alpha-D-glucose 1-phosphate(2-) | intracellular | 2.4.1.1 | MetaCyc_GHLD_1993_MONOMER | -
MNXR63227_i | H2O + glycogen ⇌ linear maltodextrin | intracellular | 3.2.1.68 | - | -
MNXR62566_i | linear maltodextrin + alpha-D-glucose ⇌ linear maltodextrin + beta-maltose | intracellular | 2.4.1.25 | MetaCyc_GHLD_2828_MONOMER | -
MNXR39720_i | H2O + alpha-maltotriose ⇌ beta-maltose + alpha-D-glucose | intracellular | 3.2.1.20 | - | -
MNXR39730_i | beta-D-glucose + alpha-maltotetraose ⇌ alpha-maltotriose + beta-maltose | intracellular | 2.4.1.25 | MetaCyc_GHLD_2828_MONOMER | -
MNXR39737_i | alpha-maltotriose + alpha-D-glucose 1-phosphate(2-) ⇌ alpha-maltotetraose + phosphate | intracellular | 2.4.1.1 | MetaCyc_GHLD_1993_MONOMER | -
MNXR37145_i | alpha-maltotetraose + alpha-D-glucose 1-phosphate(2-) ⇌ glycogen + phosphate | intracellular | 2.4.1.1 | MetaCyc_GHLD_1993_MONOMER | -
MNXR61973_i | limit dextrin + alpha-D-glucose 1-phosphate(2-) ⇌ glycogen + phosphate | intracellular | 2.4.1.1 | MetaCyc_GHLD_1993_MONOMER | -
MNXR63884_i | H2O + limit dextrin ⇌ alpha-maltotetraose + a debranched limit dextrin | intracellular | 3.2.1.33 | - | -
MNXR19762_i | beta-D-glucose + a debranched limit dextrin ⇌ a limit dextrin with short branches + H2O | intracellular | 3.2.1.33 | - | -
MNXR63669_i | limit dextrin ⇌ a limit dextrin with short branches | intracellular | 2.4.1.25 | MetaCyc_GHLD_2828_MONOMER | -
MNXR37839_i | alpha-D-glucose 1-phosphate(2-) ⇌ a debranched limit dextrin + phosphate | intracellular | 2.4.1.1 | MetaCyc_GHLD_1993_MONOMER | -
MNXR62592_i | alpha-maltotriose + glucan ⇌ D-glucopyranose + glucan | intracellular | 2.4.1.25 | MetaCyc_GHLD_2828_MONOMER | -
MNXR61962_i | D-glucopyranose ⇌ keto-D-fructose | intracellular | 5.3.1.5 | MetaCyc_GHLD_278_MONOMER or MetaCyc_GHLD_660_MONOMER or MetaCyc_GHLD_1208_MONOMER or MetaCyc_GHLD_1495_MONOMER or MetaCyc_GHLD_1538_MONOMER or MetaCyc_GHLD_4095_MONOMER or MetaCyc_GHLD_3065_MONOMER | -
MNXR61950_i | H2O + a [protein]-L-histidine + D-fructofuranose 1-phosphate(2-) ⇌ keto-D-fructose + 3'-phospho-L-histidine | intracellular | 2.7.1.69 | MetaCyc_GHLD_679_MONOMER or MetaCyc_GHLD_1073_MONOMER or MetaCyc_GHLD_1211_MONOMER or MetaCyc_GHLD_1628_MONOMER or MetaCyc_GHLD_2003_MONOMER or MetaCyc_GHLD_2149_MONOMER or MetaCyc_GHLD_2316_MONOMER or MetaCyc_GHLD_3022_MONOMER or MetaCyc_GHLD_3147_MONOMER or MetaCyc_GHLD_3229_MONOMER or MetaCyc_GHLD_3363_MONOMER or MetaCyc_GHLD_3378_MONOMER or MetaCyc_GHLD_3430_MONOMER or MetaCyc_GHLD_3489_MONOMER or MetaCyc_GHLD_3735_MONOMER or MetaCyc_GHLD_3820_MONOMER or MetaCyc_GHLD_3920_MONOMER | -
MNXR20535_i | H(+) + NADH(2-) + keto-D-fructose ⇌ D-mannitol + NAD(+) | intracellular | 1.1.1.67 | MetaCyc_GHLD_708_MONOMER or MetaCyc_GHLD_1394_MONOMER or MetaCyc_GHLD_3880_MONOMER | -
MNXR17174_i: mannitol:NAD+ 1-oxidoreductase | H(+) + NADH(2-) + D-mannopyranose ⇌ D-mannitol + NAD(+) | intracellular | 1.1.1.255 | MetaCyc_GHLD_708_MONOMER or MetaCyc_GHLD_1394_MONOMER or MetaCyc_GHLD_3880_MONOMER | -
MNXR61936_i | 2 H(+) + NADH(2-) + sirohydrochlorin ⇌ H(+) + precorrin-2(7-) + NAD(+) | intracellular | 1.3.1.76 | MetaCyc_GHLD_2310_MONOMER | -
MNXR6043_i | S-adenosyl-L-homocysteine + precorrin-2(7-) ⇌ S-adenosyl-L-methionine + precorrin-1(8-) | intracellular | 2.1.1.107 | MetaCyc_GHLD_191_MONOMER | -
MNXR5475_i: S-adenosyl-L-methionine:uroporphyrinogen-III C-methyltransferase | H(+) + S-adenosyl-L-homocysteine + precorrin-1(8-) ⇌ S-adenosyl-L-methionine + uroporphyrinogen III(8-) | intracellular | 2.1.1.107 | MetaCyc_GHLD_2310_MONOMER | -
MNXR57577_i | 3 H(+) + 5'-deoxyadenosine + formate + L-methionine zwitterion + 4-amino-2-methyl-5-phosphonatomethylpyrimidine(2-) + carbon monoxide ⇌ S-adenosyl-L-methionine + 5-amino-1-(5-phosphonato-D-ribosyl)imidazol-3-ium | intracellular | 4.1.99.17 | - | -
MNXR64212_i | H(+) + S-adenosyl-L-homocysteine + a tRNA containing 5-methyluridine54 ⇌ S-adenosyl-L-methionine + a tRNA uridine54 | intracellular | 2.1.1.35 | MetaCyc_GHLD_1999_MONOMER | -
MNXR57541_i | H(+) + S-adenosyl-L-homocysteine + N1-methylguanine9 in tRNA ⇌ guanine9 in tRNA + S-adenosyl-L-methionine | intracellular | 2.1.1.221 | MetaCyc_GHLD_2062_MONOMER | -
MNXR57540_i | H(+) + S-adenosyl-L-homocysteine + N1-methylguanine37 in tRNA ⇌ guanine37 in tRNA + S-adenosyl-L-methionine | intracellular | 2.1.1.228 | MetaCyc_GHLD_2062_MONOMER | -
MNXR8095_i: S-adenosyl-L-methionine:fluoride adenosyltransferase | 5'-deoxy-5'-fluoroadenosine + L-methionine zwitterion ⇌ S-adenosyl-L-methionine + fluoride | intracellular | 2.5.1.63 | MetaCyc_GHLD_388_MONOMER | -
MNXR49917_i | S-adenosyl-L-methionine + a reduced flavodoxin + a [formate C acetyltransferase]-glycine ⇌ a [formate C acetyltransferase]-glycin -2-yl radical + a flavodoxin semiquinone + 5'-deoxyadenosine + L-methionine zwitterion | intracellular | 1.97.1.4 | MetaCyc_GHLD_1082_MONOMER or MetaCyc_GHLD_1787_MONOMER or MetaCyc_GHLD_1948_MONOMER or MetaCyc_GHLD_2731_MONOMER or MetaCyc_GHLD_3055_MONOMER or MetaCyc_GHLD_3287_MONOMER or MetaCyc_GHLD_3740_MONOMER | -
MNXR20781_i | S-adenosyl-L-methionine + an inactive ribonucleoside triphosphate reductase ⇌ an active ribonucleoside triphosphate reductase + 5'-deoxyadenosine + L-methionine zwitterion | intracellular | 1.97.1.- | MetaCyc_GHLD_3621_MONOMER | -
MNXR63596_i | thioredoxin + a protein-L-methionine-(S)-S-oxide ⇌ thioredoxin disulfide + H2O + L-methionine zwitterion | intracellular | 1.8.4.11 | MetaCyc_GHLD_2269_MONOMER | -
MNXR61744_i | H2O + a protein with N-terminal methionine ⇌ L-methionine zwitterion + a peptide | intracellular | 3.4.11.18 | MetaCyc_GHLD_4023_MONOMER | -
MNXR61474_i | thioredoxin + a protein-L-methionine-(R)-S-oxide ⇌ thioredoxin disulfide + H2O + L-methionine zwitterion | intracellular | 1.8.4.12 | MetaCyc_GHLD_4002_MONOMER | -
MNXR15807_i: O3-acetyl-L-serine:thiosulfate 2-amino-2-carboxyethyltransferase (reducing, L-cysteine-forming) | H(+) + thioredoxin + trioxidosulfanidosulfate(1-) + O-acetyl-L-serine zwitterion ⇌ thioredoxin disulfide + acetate + L-cysteine zwitterion + HSO(3)(-) | intracellular | 2.5.1.47, 2.5.1.49, 4.2.99.8 | Sterm_3063 or Sterm_3280 or Sterm_2169 | -
MNXR1171_i: citrate oxaloacetate-lyase (forming acetate from the pro-S carboxymethyl group of citrate) | citrate ⇌ acetate + oxaloacetate | intracellular | 4.1.3.6 | Sterm_2155 | -
MNXR32316_i | H(+) + S-adenosyl-L-homocysteine + acetate + precorrin-6A ⇌ precorrin-5(8-) + S-adenosyl-L-methionine + H2O | intracellular | 2.1.1.152 | MetaCyc_GHLD_1021_MONOMER | -